Pathway: Biosynthesis of amino acids - Tannerella forsythia
KEGG pathway tfo01230
Organism: Tannerella forsythia (Prokaryotes > Bacteria > Bacteroidota > Tannerella)
Projected from a reference pathway through KEGG orthologs, so not all of it need apply to this organism.
Class: Pathway map

This map presents a modular architecture of the biosynthesis pathways of twenty amino acids, which may be viewed as consisting of the core part and its extensions. The core part is the KEGG module for conversion of three-carbon compounds from glyceraldehyde-3P to pyruvate, together with the pathways around serine and glycine. This KEGG module is the most conserved one in the KEGG MODULE database and is found in almost all the completely sequenced genomes. The extensions are the pathways containing the reaction modules RM001, RM033, RM032, and RM002 for biosynthesis of branched-chain amino acids (left) and basic amino acids (bottom), and the pathways for biosynthesis of histidine and aromatic amino acids (top right). It is interesting to note that the so-called essential amino acids that cannot be synthesized in human and other organisms generally appear in these extensions. Furthermore, the bottom extension of basic amino acids appears to be most divergent containing multiple pathways for lysine biosynthesis and multiple gene sets for arginine biosynthesis.

Lysine biosynthesis, DAP dehydrogenase pathway, aspartate => lysine (module M00526, complete in this genome):
1. L-Aspartate => 4-Phospho-L-aspartate. ATP + L-Aspartate <=> ADP + 4-Phospho-L-aspartate (R00480, EC 2.7.2.4). Catalysed by aspartate kinase: BFO_0717; bifunctional aspartokinase / homoserine dehydrogenase 1: BFO_3153.
2. 4-Phospho-L-aspartate => L-Aspartate 4-semialdehyde. L-Aspartate 4-semialdehyde + Orthophosphate + NADP+ <=> 4-Phospho-L-aspartate + NADPH + H+ (R02291, EC 1.2.1.11). Catalysed by aspartate-semialdehyde dehydrogenase: asd (BFO_1138).
3. L-Aspartate 4-semialdehyde => (2S,4S)-4-Hydroxy-2,3,4,5-tetrahydrodipicolinate. L-Aspartate 4-semialdehyde + Pyruvate <=> (2S,4S)-4-Hydroxy-2,3,4,5-tetrahydrodipicolinate + H2O (R10147, EC 4.3.3.7). Catalysed by 4-hydroxy-tetrahydrodipicolinate synthase: dapA (BFO_0213).
4. (2S,4S)-4-Hydroxy-2,3,4,5-tetrahydrodipicolinate => 2,3,4,5-Tetrahydrodipicolinate. 2,3,4,5-Tetrahydrodipicolinate + NAD+ + H2O <=> (2S,4S)-4-Hydroxy-2,3,4,5-tetrahydrodipicolinate + NADH + H+ (R04198, EC 1.17.1.8). Catalysed by 4-hydroxy-tetrahydrodipicolinate reductase: dapB (BFO_1330). Alternatively: 2,3,4,5-Tetrahydrodipicolinate + NADP+ + H2O <=> (2S,4S)-4-Hydroxy-2,3,4,5-tetrahydrodipicolinate + NADPH + H+ (R04199, EC 1.17.1.8). Catalysed by 4-hydroxy-tetrahydrodipicolinate reductase: dapB.
5. 2,3,4,5-Tetrahydrodipicolinate => L-2-Amino-6-oxoheptanedioate. L-2-Amino-6-oxoheptanedioate <=> 2,3,4,5-Tetrahydrodipicolinate + H2O (R04336). Non-enzymatic.
6. L-2-Amino-6-oxoheptanedioate => meso-2,6-Diaminoheptanedioate. meso-2,6-Diaminoheptanedioate + NADP+ + H2O <=> L-2-Amino-6-oxoheptanedioate + Ammonia + NADPH + H+ (R02755, EC 1.4.1.16). Catalysed by diaminopimelate dehydrogenase: BFO_1811.
7. meso-2,6-Diaminoheptanedioate => L-Lysine. meso-2,6-Diaminoheptanedioate <=> L-Lysine + CO2 (R00451, EC 4.1.1.20). Catalysed by diaminopimelate decarboxylase: lysA (BFO_0718).

Glycolysis, core module involving three-carbon compounds (module M00002, complete in this genome):
1. Glycerone phosphate <=> D-Glyceraldehyde 3-phosphate. D-Glyceraldehyde 3-phosphate <=> Glycerone phosphate (R01015, EC 5.3.1.1). Catalysed by triosephosphate isomerase (TIM): tpiA (BFO_2613).
2. D-Glyceraldehyde 3-phosphate <=> 3-Phospho-D-glyceroyl phosphate. D-Glyceraldehyde 3-phosphate + Orthophosphate + NAD+ <=> 3-Phospho-D-glyceroyl phosphate + NADH + H+ (R01061, EC 1.2.1.12). Catalysed by glyceraldehyde 3-phosphate dehydrogenase (phosphorylating): gap (BFO_0261).
3. 3-Phospho-D-glyceroyl phosphate <=> 3-Phospho-D-glycerate. ATP + 3-Phospho-D-glycerate <=> ADP + 3-Phospho-D-glyceroyl phosphate (R01512, EC 2.7.2.3). Catalysed by phosphoglycerate kinase: pgk (BFO_0227).
4. 3-Phospho-D-glycerate <=> 2-Phospho-D-glycerate. 2-Phospho-D-glycerate <=> 3-Phospho-D-glycerate (R01518, EC 5.4.2.12). Catalysed by 2,3-bisphosphoglycerate-independent phosphoglycerate mutase: gpmI (BFO_0709); 2,3-bisphosphoglycerate-independent phosphoglycerate mutase: BFO_3154.
5. 2-Phospho-D-glycerate <=> Phosphoenolpyruvate. 2-Phospho-D-glycerate <=> Phosphoenolpyruvate + H2O (R00658, EC 4.2.1.11). Catalysed by enolase 1/2/3: eno (BFO_2068).
6. Phosphoenolpyruvate => Pyruvate. ATP + Pyruvate <=> ADP + Phosphoenolpyruvate (R00200, EC 2.7.1.40). Catalysed by pyruvate kinase: pyk (BFO_1460).

Pentose phosphate pathway, non-oxidative phase, fructose-6P => ribose-5P (module M00007, complete in this genome):
1. D-Fructose 6-phosphate + D-Glyceraldehyde 3-phosphate <=> D-Erythrose 4-phosphate + D-Xylulose 5-phosphate (R01067, EC 2.2.1.1). Catalysed by transketolase: BFO_0412.
2. D-Erythrose 4-phosphate + D-Fructose 6-phosphate <=> Sedoheptulose 7-phosphate + D-Glyceraldehyde 3-phosphate. Sedoheptulose 7-phosphate + D-Glyceraldehyde 3-phosphate <=> D-Erythrose 4-phosphate + D-Fructose 6-phosphate (R08575, EC 2.2.1.2). Catalysed by transaldolase: fsa (BFO_0507).
3. Sedoheptulose 7-phosphate + D-Glyceraldehyde 3-phosphate <=> D-Ribose 5-phosphate + D-Xylulose 5-phosphate (R01641, EC 2.2.1.1). Catalysed by transketolase: BFO_0412.
4. D-Xylulose 5-phosphate <=> D-Ribulose 5-phosphate. D-Ribulose 5-phosphate <=> D-Xylulose 5-phosphate (R01529, EC 5.1.3.1). Catalysed by ribulose-phosphate 3-epimerase: rpe (BFO_0426).
5. D-Ribulose 5-phosphate <=> D-Ribose 5-phosphate. D-Ribose 5-phosphate <=> D-Ribulose 5-phosphate (R01056, EC 5.3.1.6). Catalysed by ribose 5-phosphate isomerase B: rpiB (BFO_0411).

Isoleucine biosynthesis, pyruvate => 2-oxobutanoate (module M00535, complete in this genome):
1. Pyruvate => (R)-2-Methylmalate. Acetyl-CoA + Pyruvate + H2O <=> (R)-2-Methylmalate + CoA (R07399, EC 2.3.3.21). Catalysed by (R)-citramalate synthase: BFO_0823.
2. (R)-2-Methylmalate => 2-Methylmaleate. (R)-2-Methylmalate <=> 2-Methylmaleate + H2O (R03896, EC 4.2.1.35). Catalysed by 3-isopropylmalate/(R)-2-methylmalate dehydratase large subunit: leuC (BFO_0820); 3-isopropylmalate/(R)-2-methylmalate dehydratase small subunit: leuD (BFO_0822).
3. 2-Methylmaleate => D-erythro-3-Methylmalate. 2-Methylmaleate + H2O <=> D-erythro-3-Methylmalate (R03898, EC 4.2.1.35). Catalysed by 3-isopropylmalate/(R)-2-methylmalate dehydratase large subunit: leuC; 3-isopropylmalate/(R)-2-methylmalate dehydratase small subunit: leuD.
4. D-erythro-3-Methylmalate => 2-Oxobutanoate. 2-Oxobutanoate + CO2 + NADH + H+ <=> D-erythro-3-Methylmalate + NAD+ (R00994, EC 1.1.1.85). Catalysed by 3-isopropylmalate dehydrogenase: leuB (BFO_0824).

Cysteine biosynthesis, serine => cysteine (module M00021, complete in this genome):
1. L-Serine => O-Acetyl-L-serine. L-Serine + Acetyl-CoA <=> O-Acetyl-L-serine + CoA (R00586, EC 2.3.1.30). Catalysed by serine O-acetyltransferase: BFO_0336.
2. O-Acetyl-L-serine + Hydrogen sulfide => L-Cysteine. O-Acetyl-L-serine + Hydrogen sulfide <=> L-Cysteine + Acetate (R00897, EC 2.5.1.47). Catalysed by cysteine synthase: cysK (BFO_0337).

Methionine biosynthesis, aspartate => homoserine => methionine (module M00017, partly present):
1. L-Aspartate => 4-Phospho-L-aspartate. Reaction R00480 (BFO_0717, BFO_3153), as in step 1 of module M00526.
2. 4-Phospho-L-aspartate => L-Aspartate 4-semialdehyde. Reaction R02291 (asd), as in step 2 of module M00526.
3. L-Aspartate 4-semialdehyde => L-Homoserine. L-Homoserine + NAD+ <=> L-Aspartate 4-semialdehyde + NADH + H+ (R01773, EC 1.1.1.3). Catalysed by bifunctional aspartokinase / homoserine dehydrogenase 1: BFO_3153. Alternatively: L-Homoserine + NADP+ <=> L-Aspartate 4-semialdehyde + NADPH + H+ (R01775, EC 1.1.1.3). Catalysed by bifunctional aspartokinase / homoserine dehydrogenase 1: BFO_3153.
4. L-Homoserine => O-Succinyl-L-homoserine. Succinyl-CoA + L-Homoserine <=> CoA + O-Succinyl-L-homoserine (R01777, EC 2.3.1.46). Catalysed by homoserine O-succinyltransferase/O-acetyltransferase: metA (BFO_0840).
5. O-Succinyl-L-homoserine => L-Cystathionine. Reaction R03260. No gene is listed for this step.
6. From the product of step 3: L-Homoserine => O-Phospho-L-homoserine. Reaction R01771. No gene is listed for this step.
7. O-Phospho-L-homoserine => L-Cystathionine. Reaction R13363. No gene is listed for this step.
8. L-Cystathionine => L-Homocysteine. L-Cystathionine + H2O <=> L-Homocysteine + Ammonia + Pyruvate (R01286, EC 4.4.1.13). Catalysed by cysteine-S-conjugate beta-lyase: BFO_1777.
9. L-Homocysteine => L-Methionine. 5-Methyltetrahydrofolate + L-Homocysteine <=> Tetrahydrofolate + L-Methionine (R00946, EC 2.1.1.13). Catalysed by 5-methyltetrahydrofolate--homocysteine methyltransferase: metH (BFO_0838).

Arginine biosynthesis, glutamate => acetylcitrulline => arginine (module M00845, partly present):
1. L-Glutamate => N-Acetyl-L-glutamate. Reaction R00259. No gene is listed for this step.
2. N-Acetyl-L-glutamate => N-Acetyl-L-glutamate 5-phosphate. ATP + N-Acetyl-L-glutamate <=> ADP + N-Acetyl-L-glutamate 5-phosphate (R02649, EC 2.7.2.8). Catalysed by acetylglutamate kinase: argB (BFO_2826).
3. N-Acetyl-L-glutamate 5-phosphate => N-Acetyl-L-glutamate 5-semialdehyde. N-Acetyl-L-glutamate 5-semialdehyde + Orthophosphate + NADP+ <=> N-Acetyl-L-glutamate 5-phosphate + NADPH + H+ (R03443, EC 1.2.1.38). Catalysed by N-acetyl-gamma-glutamyl-phosphate reductase: argC (BFO_1813).
4. N-Acetyl-L-glutamate 5-semialdehyde => N-Acetylornithine. N-Acetylornithine + 2-Oxoglutarate <=> N-Acetyl-L-glutamate 5-semialdehyde + L-Glutamate (R02283, EC 2.6.1.11). Catalysed by acetylornithine/N-succinyldiaminopimelate aminotransferase: BFO_1812.
5. N-Acetylornithine + Carbamoyl phosphate => N-Acetyl-L-citrulline. Reaction R07245. No gene is listed for this step.
6. N-Acetyl-L-citrulline => L-Citrulline. N-Acetyl-L-citrulline + H2O <=> Acetate + L-Citrulline (R09107, EC 3.5.1.16). Catalysed by acetylornithine deacetylase: BFO_1630.
7. L-Citrulline + L-Aspartate => N-(L-Arginino)succinate. ATP + L-Citrulline + L-Aspartate <=> AMP + Diphosphate + N-(L-Arginino)succinate (R01954, EC 6.3.4.5). Catalysed by argininosuccinate synthase: BFO_1814.
8. N-(L-Arginino)succinate => L-Arginine + Fumarate. N-(L-Arginino)succinate <=> Fumarate + L-Arginine (R01086, EC 4.3.2.1). Catalysed by argininosuccinate lyase: argH (BFO_0473).

Shikimate pathway, phosphoenolpyruvate + erythrose-4P => chorismate (module M00022, partly present):
1. Phosphoenolpyruvate + D-Erythrose 4-phosphate => 2-Dehydro-3-deoxy-D-arabino-heptonate 7-phosphate. Reaction R01826. No gene is listed for this step.
2. 2-Dehydro-3-deoxy-D-arabino-heptonate 7-phosphate => 3-Dehydroquinate. 2-Dehydro-3-deoxy-D-arabino-heptonate 7-phosphate <=> 3-Dehydroquinate + Orthophosphate (R03083, EC 4.2.3.4). Catalysed by 3-dehydroquinate synthase: aroB (BFO_0757).
3. 3-Dehydroquinate => 3-Dehydroshikimate. 3-Dehydroquinate <=> 3-Dehydroshikimate + H2O (R03084, EC 4.2.1.10). Catalysed by 3-dehydroquinate dehydratase II: aroQ (BFO_1461).
4. 3-Dehydroshikimate => Shikimate. Reaction R02413. No gene is listed for this step.
5. Shikimate => Shikimate 3-phosphate. ATP + Shikimate <=> ADP + Shikimate 3-phosphate (R02412, EC 2.7.1.71). Catalysed by shikimate kinase: aroK (BFO_1759).
6. Shikimate 3-phosphate => 5-O-(1-Carboxyvinyl)-3-phosphoshikimate. Phosphoenolpyruvate + Shikimate 3-phosphate <=> Orthophosphate + 5-O-(1-Carboxyvinyl)-3-phosphoshikimate (R03460, EC 2.5.1.19). Catalysed by 3-phosphoshikimate 1-carboxyvinyltransferase: BFO_0934.
7. 5-O-(1-Carboxyvinyl)-3-phosphoshikimate => Chorismate. 5-O-(1-Carboxyvinyl)-3-phosphoshikimate <=> Chorismate + Orthophosphate (R01714, EC 4.2.3.5). Catalysed by chorismate synthase: aroC (BFO_2024).

Phenylalanine biosynthesis, chorismate => phenylpyruvate => phenylalanine (module M00024, partly present):
1. Chorismate <=> Prephenate (R01715, EC 5.4.99.5). Catalysed by chorismate mutase: BFO_1680.
2. Prephenate => Phenylpyruvate. Prephenate <=> Phenylpyruvate + H2O + CO2 (R01373, EC 4.2.1.51). Catalysed by prephenate dehydratase: BFO_1682.
3. Phenylpyruvate => L-Phenylalanine. L-Phenylalanine + 2-Oxoglutarate <=> Phenylpyruvate + L-Glutamate (R00694, EC 2.6.1.1). Catalysed by aspartate aminotransferase: aspC (BFO_1665), BFO_3053.

Tyrosine biosynthesis, chorismate => HPP => tyrosine (module M00025, partly present):
1. Chorismate => Prephenate. Reaction R01715 (BFO_1680), as in step 1 of module M00024.
2. Prephenate => 3-(4-Hydroxyphenyl)pyruvate. Prephenate + NAD+ <=> 3-(4-Hydroxyphenyl)pyruvate + CO2 + NADH + H+ (R01728, EC 1.3.1.12). Catalysed by prephenate dehydrogenase: BFO_1679.
3. 3-(4-Hydroxyphenyl)pyruvate => L-Tyrosine. L-Tyrosine + 2-Oxoglutarate <=> 3-(4-Hydroxyphenyl)pyruvate + L-Glutamate (R00734, EC 2.6.1.1). Catalysed by aspartate aminotransferase: aspC, BFO_3053.

Serine biosynthesis, glycerate-3P => serine (module M00020, partly present):
1. 3-Phospho-D-glycerate <=> 3-Phosphonooxypyruvate. 3-Phospho-D-glycerate + NAD+ <=> 3-Phosphonooxypyruvate + NADH + H+ (R01513, EC 1.1.1.95). Catalysed by D-3-phosphoglycerate dehydrogenase / 2-oxoglutarate reductase: BFO_0195.
2. 3-Phosphonooxypyruvate <=> O-Phospho-L-serine. O-Phospho-L-serine + 2-Oxoglutarate <=> 3-Phosphonooxypyruvate + L-Glutamate (R04173, EC 2.6.1.52). Catalysed by phosphoserine aminotransferase: serC (BFO_0193).
3. O-Phospho-L-serine => L-Serine. Reaction R00582. No gene is listed for this step.

Formaldehyde assimilation, ribulose monophosphate pathway (module M00345, partly present):
1. D-Ribulose 5-phosphate + Formaldehyde <=> D-arabino-Hex-3-ulose 6-phosphate. Reaction R05338. No gene is listed for this step.
2. D-arabino-Hex-3-ulose 6-phosphate <=> D-Fructose 6-phosphate. Reaction R05339. No gene is listed for this step.
3. D-Fructose 6-phosphate <=> D-Fructose 1,6-bisphosphate. ATP + D-Fructose 6-phosphate <=> ADP + D-Fructose 1,6-bisphosphate (R00756, EC 2.7.1.11). Catalysed by 6-phosphofructokinase 1: pfkA (BFO_1157); ATP-dependent phosphofructokinase / diphosphate-dependent phosphofructokinase: BFO_1095.
4. D-Fructose 1,6-bisphosphate <=> D-Glyceraldehyde 3-phosphate. D-Fructose 1,6-bisphosphate <=> Glycerone phosphate + D-Glyceraldehyde 3-phosphate (R01068, EC 4.1.2.13). Catalysed by fructose-bisphosphate aldolase, class II: fba (BFO_3329).

Further reactions:
  3-Methyl-2-oxobutanoic acid <=> L-Valine. L-Valine + 2-Oxoglutarate <=> 3-Methyl-2-oxobutanoic acid + L-Glutamate (R01214, EC 2.6.1.42). Catalysed by branched-chain amino acid aminotransferase: ilvE (BFO_3130).
  (S)-3-Methyl-2-oxopentanoic acid <=> L-Isoleucine. L-Isoleucine + 2-Oxoglutarate <=> (S)-3-Methyl-2-oxopentanoic acid + L-Glutamate (R02199, EC 2.6.1.42). Catalysed by branched-chain amino acid aminotransferase: ilvE.
  N-Succinyl-2-L-amino-6-oxoheptanedioate => N-Succinyl-LL-2,6-diaminoheptanedioate. N-Succinyl-LL-2,6-diaminoheptanedioate + 2-Oxoglutarate <=> N-Succinyl-2-L-amino-6-oxoheptanedioate + L-Glutamate (R04475, EC 2.6.1.17). Catalysed by acetylornithine/N-succinyldiaminopimelate aminotransferase: BFO_1812.
  2,3,4,5-Tetrahydrodipicolinate => LL-2,6-Diaminoheptanedioate. LL-2,6-Diaminoheptanedioate + 2-Oxoglutarate <=> 2,3,4,5-Tetrahydrodipicolinate + L-Glutamate + H2O (R07613, EC 2.6.1.83). Catalysed by LL-diaminopimelate aminotransferase: BFO_1681.
  L-Methionine => S-Adenosyl-L-methionine. Orthophosphate + Diphosphate + S-Adenosyl-L-methionine <=> ATP + L-Methionine + H2O (R00177, EC 2.5.1.6). Catalysed by S-adenosylmethionine synthetase: metK (BFO_1539).
  Chorismate => Anthranilate. Chorismate + Ammonia <=> Anthranilate + Pyruvate + H2O (R00985, EC 4.1.3.27). Catalysed by anthranilate synthase component II: BFO_0129.
  Chorismate => Anthranilate. Chorismate + L-Glutamine <=> Anthranilate + Pyruvate + L-Glutamate (R00986, EC 4.1.3.27). Catalysed by anthranilate synthase component II: BFO_0129.
  Indoleglycerol phosphate => L-Tryptophan. L-Serine + Indoleglycerol phosphate <=> L-Tryptophan + D-Glyceraldehyde 3-phosphate + H2O (R02722, EC 4.2.1.20). Catalysed by tryptophan synthase beta chain: BFO_0802.
  N-Acetylornithine => L-Ornithine. N-Acetylornithine + H2O <=> Acetate + L-Ornithine (R00669, EC 3.5.1.16). Catalysed by acetylornithine deacetylase: BFO_1630.
  L-Arogenate => L-Phenylalanine. L-Arogenate <=> L-Phenylalanine + H2O + CO2 (R00691, EC 4.2.1.51). Catalysed by prephenate dehydratase: BFO_1682.
  D-Ribose 5-phosphate => 5-Phospho-alpha-D-ribose 1-diphosphate. ATP + D-Ribose 5-phosphate <=> AMP + 5-Phospho-alpha-D-ribose 1-diphosphate (R01049, EC 2.7.6.1). Catalysed by ribose-phosphate pyrophosphokinase: prs (BFO_1593).
  Pyruvate => Oxaloacetate. ATP + Pyruvate + HCO3- <=> ADP + Orthophosphate + Oxaloacetate (R00344, EC 6.4.1.1). Catalysed by pyruvate carboxylase subunit B: BFO_2712.
  3-Methyl-2-oxobutanoic acid => alpha-Isopropylmalate. alpha-Isopropylmalate + CoA <=> Acetyl-CoA + 3-Methyl-2-oxobutanoic acid + H2O (R01213, EC 2.3.3.13). Catalysed by 2-isopropylmalate synthase: leuA (BFO_0819).
  alpha-Isopropylmalate => (2R,3S)-3-Isopropylmalate. (2R,3S)-3-Isopropylmalate <=> alpha-Isopropylmalate (R10170, EC 4.2.1.33). Catalysed by 3-isopropylmalate/(R)-2-methylmalate dehydratase large subunit: leuC; 3-isopropylmalate/(R)-2-methylmalate dehydratase small subunit: leuD.
  (2R,3S)-3-Isopropylmalate => 4-Methyl-2-oxopentanoate. (2R,3S)-3-Isopropylmalate + NAD+ <=> 4-Methyl-2-oxopentanoate + CO2 + NADH + H+ (R10052, EC 1.1.1.85). Catalysed by 3-isopropylmalate dehydrogenase: leuB.
  L-Aspartate <=> Oxaloacetate. L-Aspartate + 2-Oxoglutarate <=> Oxaloacetate + L-Glutamate (R00355, EC 2.6.1.1). Catalysed by aspartate aminotransferase: aspC, BFO_3053.
  L-Aspartate => L-Asparagine. ATP + L-Aspartate + Ammonia <=> AMP + Diphosphate + L-Asparagine (R00483, EC 6.3.1.1). Catalysed by aspartate--ammonia ligase: asnA (BFO_2318).
  L-Aspartate => L-Asparagine. ATP + L-Aspartate + L-Glutamine + H2O <=> AMP + Diphosphate + L-Asparagine + L-Glutamate (R00578, EC 6.3.5.4). Catalysed by asparagine synthase (glutamine-hydrolysing): asnB (BFO_1056).
  L-Glutamate => L-Glutamine. ATP + L-Glutamate + Ammonia <=> ADP + Orthophosphate + L-Glutamine (R00253, EC 6.3.1.2). Catalysed by glutamine synthetase: BFO_2319.
  Glycine <=> L-Serine. 5,10-Methylenetetrahydrofolate + Glycine + H2O <=> Tetrahydrofolate + L-Serine (R00945, EC 2.1.2.1). Catalysed by glycine hydroxymethyltransferase: glyA (BFO_1924).
  L-Serine => Pyruvate. L-Serine <=> Pyruvate + Ammonia (R00220, EC 4.3.1.17). Catalysed by L-serine dehydratase: BFO_1742.
  O-Phospho-L-serine => L-Cysteine. O-Phospho-L-serine + Hydrogen sulfide <=> L-Cysteine + Orthophosphate (R07274, EC 2.5.1.47). Catalysed by cysteine synthase: cysK.
  L-Leucine <=> 4-Methyl-2-oxopentanoate. L-Leucine + 2-Oxoglutarate <=> 4-Methyl-2-oxopentanoate + L-Glutamate (R01090, EC 2.6.1.42). Catalysed by branched-chain amino acid aminotransferase: ilvE.

Modules complete in this genome:
  Lysine biosynthesis, DAP dehydrogenase pathway, aspartate => lysine (M00526)
  Cysteine biosynthesis, serine => cysteine (M00021)
  Glycolysis, core module involving three-carbon compounds (M00002)
  PRPP biosynthesis, ribose-5P => PRPP (M00005)
  Pentose phosphate pathway, non-oxidative phase, fructose-6P => ribose-5P (M00007)
  Isoleucine biosynthesis, pyruvate => 2-oxobutanoate (M00535)
  Leucine biosynthesis, 2-oxoisovalerate => 2-oxoisocaproate (M00432)
